A KEGG organism pathway
Organism: Saccharobesus litoralis (Prokaryotes > Bacteria > other Gammaproteobacteria > Saccharobesus) (part 1 of 3)
The steps and any description are KEGG's general ones. This genome's genes are matched to them by orthology.

Reaction sequence 1
1. Pyruvate <=> (S)-2-Acetolactate. (S)-2-Acetolactate + CO2 <=> 2 Pyruvate (R00226, EC 2.2.1.6). Catalysed by acetolactate synthase I/II/III large subunit: C2869_11090, C2869_13670, C2869_21570; acetolactate synthase I/III small subunit: C2869_11095; acetolactate synthase II small subunit: C2869_21565.
2. (S)-2-Acetolactate <=> 3-Hydroxy-3-methyl-2-oxobutanoic acid (R05071, EC 1.1.1.86). Catalysed by ketol-acid reductoisomerase: C2869_09565.
3. 3-Hydroxy-3-methyl-2-oxobutanoic acid <=> (R)-2,3-Dihydroxy-3-methylbutanoate. (R)-2,3-Dihydroxy-3-methylbutanoate + NADP+ <=> 3-Hydroxy-3-methyl-2-oxobutanoic acid + NADPH + H+ (R04440, EC 1.1.1.86). Catalysed by ketol-acid reductoisomerase: C2869_09565.
- Alternative to steps 2-3: (S)-2-Acetolactate => (R)-2,3-Dihydroxy-3-methylbutanoate. (R)-2,3-Dihydroxy-3-methylbutanoate + NADP+ <=> (S)-2-Acetolactate + NADPH + H+ (R04439, EC 1.1.1.86). Catalysed by ketol-acid reductoisomerase: C2869_09565.
4. (R)-2,3-Dihydroxy-3-methylbutanoate <=> 3-Methyl-2-oxobutanoic acid. (R)-2,3-Dihydroxy-3-methylbutanoate <=> 3-Methyl-2-oxobutanoic acid + H2O (R04441, EC 4.2.1.9). Catalysed by dihydroxy-acid dehydratase: C2869_21555.
5. 3-Methyl-2-oxobutanoic acid <=> L-Valine. L-Valine + 2-Oxoglutarate <=> 3-Methyl-2-oxobutanoic acid + L-Glutamate (R01214, EC 2.6.1.42). Catalysed by branched-chain amino acid aminotransferase: C2869_21560.
6. New starting compound: 2-Oxobutanoate <=> (S)-2-Aceto-2-hydroxybutanoate. Pyruvate + 2-Oxobutanoate <=> (S)-2-Aceto-2-hydroxybutanoate + CO2 (R08648, EC 2.2.1.6). Catalysed by acetolactate synthase I/II/III large subunit: C2869_11090, C2869_13670, C2869_21570; acetolactate synthase I/III small subunit: C2869_11095; acetolactate synthase II small subunit: C2869_21565.
7. (S)-2-Aceto-2-hydroxybutanoate <=> (R)-3-Hydroxy-3-methyl-2-oxopentanoate (R05069, EC 1.1.1.86). Catalysed by ketol-acid reductoisomerase: C2869_09565.
8. (R)-3-Hydroxy-3-methyl-2-oxopentanoate <=> (R)-2,3-Dihydroxy-3-methylpentanoate. (R)-2,3-Dihydroxy-3-methylpentanoate + NADP+ <=> (R)-3-Hydroxy-3-methyl-2-oxopentanoate + NADPH + H+ (R05068, EC 1.1.1.86). Catalysed by ketol-acid reductoisomerase: C2869_09565.
9. (R)-2,3-Dihydroxy-3-methylpentanoate <=> (S)-3-Methyl-2-oxopentanoic acid. (R)-2,3-Dihydroxy-3-methylpentanoate <=> (S)-3-Methyl-2-oxopentanoic acid + H2O (R05070, EC 4.2.1.9). Catalysed by dihydroxy-acid dehydratase: C2869_21555.
10. (S)-3-Methyl-2-oxopentanoic acid <=> L-Isoleucine. L-Isoleucine + 2-Oxoglutarate <=> (S)-3-Methyl-2-oxopentanoic acid + L-Glutamate (R02199, EC 2.6.1.42). Catalysed by branched-chain amino acid aminotransferase: C2869_21560.

Reaction sequence 2
1. 5-Phospho-alpha-D-ribose 1-diphosphate <=> 1-(5-Phospho-D-ribosyl)-ATP. 1-(5-Phospho-D-ribosyl)-ATP + Diphosphate <=> ATP + 5-Phospho-alpha-D-ribose 1-diphosphate (R01071, EC 2.4.2.17). Catalysed by ATP phosphoribosyltransferase: C2869_14395.
2. 1-(5-Phospho-D-ribosyl)-ATP <=> Phosphoribosyl-AMP. 1-(5-Phospho-D-ribosyl)-ATP + H2O <=> Phosphoribosyl-AMP + Diphosphate (R04035, EC 3.6.1.31). Catalysed by phosphoribosyl-AMP cyclohydrolase / phosphoribosyl-ATP pyrophosphohydrolase: C2869_14360.
3. Phosphoribosyl-AMP <=> 5-(5-Phospho-D-ribosylaminoformimino)-1-(5-phosphoribosyl)-imidazole-4-carboxamide. Phosphoribosyl-AMP + H2O <=> 5-(5-Phospho-D-ribosylaminoformimino)-1-(5-phosphoribosyl)-imidazole-4-carboxamide (R04037, EC 3.5.4.19). Catalysed by phosphoribosyl-AMP cyclohydrolase / phosphoribosyl-ATP pyrophosphohydrolase: C2869_14360.
4. 5-(5-Phospho-D-ribosylaminoformimino)-1-(5-phosphoribosyl)-imidazole-4-carboxamide <=> N-(5'-Phospho-D-1'-ribulosylformimino)-5-amino-1-(5''-phospho-D-ribosyl)-4-imidazolecarboxamide (R04640, EC 5.3.1.16). Catalysed by phosphoribosylformimino-5-aminoimidazole carboxamide ribotide isomerase: hisA (C2869_14370).
5. N-(5'-Phospho-D-1'-ribulosylformimino)-5-amino-1-(5''-phospho-D-ribosyl)-4-imidazolecarboxamide <=> D-erythro-1-(Imidazol-4-yl)glycerol 3-phosphate. N-(5'-Phospho-D-1'-ribulosylformimino)-5-amino-1-(5''-phospho-D-ribosyl)-4-imidazolecarboxamide + L-Glutamine <=> D-erythro-1-(Imidazol-4-yl)glycerol 3-phosphate + 1-(5'-Phosphoribosyl)-5-amino-4-imidazolecarboxamide + L-Glutamate (R04558, EC 4.3.2.10). Catalysed by imidazole glycerol-phosphate synthase subunit HisF: C2869_14365; imidazole glycerol-phosphate synthase subunit HisH: hisH (C2869_14375).
6. D-erythro-1-(Imidazol-4-yl)glycerol 3-phosphate <=> 3-(Imidazol-4-yl)-2-oxopropyl phosphate. D-erythro-1-(Imidazol-4-yl)glycerol 3-phosphate <=> 3-(Imidazol-4-yl)-2-oxopropyl phosphate + H2O (R03457, EC 4.2.1.19). Catalysed by imidazoleglycerol-phosphate dehydratase / histidinol-phosphatase: C2869_14380.
7. 3-(Imidazol-4-yl)-2-oxopropyl phosphate <=> L-Histidinol phosphate. L-Histidinol phosphate + 2-Oxoglutarate <=> 3-(Imidazol-4-yl)-2-oxopropyl phosphate + L-Glutamate (R03243, EC 2.6.1.9). Catalysed by histidinol-phosphate aminotransferase: C2869_14385.
8. L-Histidinol phosphate <=> L-Histidinol. L-Histidinol phosphate + H2O <=> L-Histidinol + Orthophosphate (R03013, EC 3.1.3.15). Catalysed by imidazoleglycerol-phosphate dehydratase / histidinol-phosphatase: C2869_14380.
9. L-Histidinol <=> L-Histidinal. L-Histidinol + NAD+ <=> L-Histidinal + NADH + H+ (R03012, EC 1.1.1.23). Catalysed by histidinol dehydrogenase: hisD (C2869_14390).
10. L-Histidinal <=> L-Histidine. L-Histidinal + H2O + NAD+ <=> L-Histidine + NADH + H+ (R01163, EC 1.1.1.23). Catalysed by histidinol dehydrogenase: hisD.

Reaction sequence 3
1. L-Glutamate <=> L-Glutamyl-tRNA(Glu). tRNA(Glu) + L-Glutamate + ATP <=> L-Glutamyl-tRNA(Glu) + Diphosphate + AMP (R05578, EC 6.1.1.17). Catalysed by glutamyl-tRNA synthetase: C2869_15530.
2. L-Glutamyl-tRNA(Glu) <=> (S)-4-Amino-5-oxopentanoate. L-Glutamyl-tRNA(Glu) + NADPH + H+ <=> (S)-4-Amino-5-oxopentanoate + tRNA(Glu) + NADP+ (R04109, EC 1.2.1.70). Catalysed by glutamyl-tRNA reductase: C2869_15195.
3. (S)-4-Amino-5-oxopentanoate <=> 5-Aminolevulinate. 5-Aminolevulinate <=> (S)-4-Amino-5-oxopentanoate (R02272, EC 5.4.3.8). Catalysed by glutamate-1-semialdehyde 2,1-aminomutase: hemL (C2869_11400).
4. 5-Aminolevulinate <=> Porphobilinogen. 2 5-Aminolevulinate <=> Porphobilinogen + 2 H2O (R00036, EC 4.2.1.24). Catalysed by porphobilinogen synthase: C2869_10250.
5. Porphobilinogen <=> Hydroxymethylbilane. 4 Porphobilinogen + H2O <=> Hydroxymethylbilane + 4 Ammonia (R00084, EC 2.5.1.61). Catalysed by hydroxymethylbilane synthase: C2869_08540.
6. Hydroxymethylbilane <=> Uroporphyrinogen III. Hydroxymethylbilane <=> Uroporphyrinogen III + H2O (R03165, EC 4.2.1.75). Catalysed by uroporphyrinogen-III synthase: C2869_08545.
7. Uroporphyrinogen III <=> Coproporphyrinogen III. Uroporphyrinogen III <=> Coproporphyrinogen III + 4 CO2 (R03197, EC 4.1.1.37). Catalysed by uroporphyrinogen decarboxylase: C2869_12045.
8. Coproporphyrinogen III <=> Protoporphyrinogen IX. Coproporphyrinogen III + Oxygen <=> Protoporphyrinogen IX + 2 CO2 + 2 H2O (R03220, EC 1.3.3.3). Catalysed by coproporphyrinogen III oxidase: C2869_08475. Alternatively: Coproporphyrinogen III + 2 S-Adenosyl-L-methionine <=> Protoporphyrinogen IX + 2 CO2 + 2 L-Methionine + 2 5'-Deoxyadenosine (R06895, EC 1.3.98.3). Catalysed by oxygen-independent coproporphyrinogen III oxidase: hemN (C2869_08760).
9. Protoporphyrinogen IX => Protoporphyrin. Protoporphyrinogen IX + 3 Acceptor <=> Protoporphyrin + 3 Reduced acceptor (R12605, EC 1.3.99.-). Catalysed by protoporphyrinogen IX oxidase: hemJ (C2869_11410).
10. Protoporphyrin <=> Heme. Protoporphyrin + Fe2+ <=> Heme + 2 H+ (R00310, EC 4.98.1.1). Catalysed by protoporphyrin/coproporphyrin ferrochelatase: C2869_17660.

Reaction sequence 4
1. GTP <=> 2,5-Diamino-6-(5-phospho-D-ribosylamino)pyrimidin-4(3H)-one. GTP + 4 H2O <=> Formate + 2,5-Diamino-6-(5-phospho-D-ribosylamino)pyrimidin-4(3H)-one + 2 Orthophosphate (R00425, EC 3.5.4.25). Catalysed by 3,4-dihydroxy 2-butanone 4-phosphate synthase / GTP cyclohydrolase II: ribB (C2869_00310).
2. 2,5-Diamino-6-(5-phospho-D-ribosylamino)pyrimidin-4(3H)-one <=> 5-Amino-6-(5'-phosphoribosylamino)uracil. 2,5-Diamino-6-(5-phospho-D-ribosylamino)pyrimidin-4(3H)-one + H2O <=> 5-Amino-6-(5'-phosphoribosylamino)uracil + Ammonia (R03459, EC 3.5.4.26). Catalysed by diaminohydroxyphosphoribosylaminopyrimidine deaminase / 5-amino-6-(5-phosphoribosylamino)uracil reductase: ribD (C2869_00300).
3. 5-Amino-6-(5'-phosphoribosylamino)uracil <=> 5-Amino-6-(5'-phospho-D-ribitylamino)uracil. 5-Amino-6-(5'-phospho-D-ribitylamino)uracil + NADP+ <=> 5-Amino-6-(5'-phosphoribosylamino)uracil + NADPH + H+ (R03458, EC 1.1.1.193). Catalysed by diaminohydroxyphosphoribosylaminopyrimidine deaminase / 5-amino-6-(5-phosphoribosylamino)uracil reductase: ribD.
4. 5-Amino-6-(5'-phospho-D-ribitylamino)uracil <=> 5-Amino-6-(1-D-ribitylamino)uracil. 5-Amino-6-(5'-phospho-D-ribitylamino)uracil + H2O <=> 5-Amino-6-(1-D-ribitylamino)uracil + Orthophosphate (R07280, EC 3.1.3.104). Catalysed by FMN hydrolase / 5-amino-6-(5-phospho-D-ribitylamino)uracil phosphatase: C2869_07970.
5. New starting compound: D-Ribulose 5-phosphate <=> L-3,4-Dihydroxybutan-2-one 4-phosphate. D-Ribulose 5-phosphate <=> L-3,4-Dihydroxybutan-2-one 4-phosphate + Formate (R07281, EC 4.1.99.12). Catalysed by 3,4-dihydroxy 2-butanone 4-phosphate synthase / GTP cyclohydrolase II: ribB.
6. 5-Amino-6-(1-D-ribitylamino)uracil + L-3,4-Dihydroxybutan-2-one 4-phosphate <=> 6,7-Dimethyl-8-(D-ribityl)lumazine. 5-Amino-6-(1-D-ribitylamino)uracil + L-3,4-Dihydroxybutan-2-one 4-phosphate <=> 6,7-Dimethyl-8-(D-ribityl)lumazine + 2 H2O + Orthophosphate (R04457, EC 2.5.1.78). Catalysed by 6,7-dimethyl-8-ribityllumazine synthase: C2869_00315.
7. 6,7-Dimethyl-8-(D-ribityl)lumazine <=> Riboflavin. 2 6,7-Dimethyl-8-(D-ribityl)lumazine <=> Riboflavin + 5-Amino-6-(1-D-ribitylamino)uracil (R00066, EC 2.5.1.9). Catalysed by riboflavin synthase: C2869_00305, C2869_01610.
8. Riboflavin <=> FMN. ATP + Riboflavin <=> ADP + FMN (R00549, EC 2.7.1.26). Catalysed by riboflavin kinase / FMN adenylyltransferase: C2869_20005.
9. FMN <=> FAD. ATP + FMN <=> Diphosphate + FAD (R00161, EC 2.7.7.2). Catalysed by riboflavin kinase / FMN adenylyltransferase: C2869_20005.

Reaction sequence 5
1. Chorismate <=> 4-Hydroxybenzoate. 4-Hydroxybenzoate + Pyruvate <=> Chorismate (R01302, EC 4.1.3.40). Catalysed by chorismate lyase: C2869_20665.
2. 4-Hydroxybenzoate + all-trans-Polyprenyl diphosphate <=> 4-Hydroxy-3-polyprenylbenzoate. all-trans-Polyprenyl diphosphate + 4-Hydroxybenzoate <=> 4-Hydroxy-3-polyprenylbenzoate + Diphosphate (R05000, EC 2.5.1.39). Catalysed by 4-hydroxybenzoate polyprenyltransferase: ubiA (C2869_20660).
3. 4-Hydroxy-3-polyprenylbenzoate <=> 2-Polyprenylphenol. 2-Polyprenylphenol + CO2 <=> 4-Hydroxy-3-polyprenylbenzoate (R04985, EC 4.1.1.98). Catalysed by 4-hydroxy-3-polyprenylbenzoate decarboxylase: C2869_09555; flavin prenyltransferase: C2869_01900.
4. 2-Polyprenylphenol <=> 2-Polyprenyl-6-hydroxyphenol. 2-Polyprenylphenol + NADPH + H+ + Oxygen <=> 2-Polyprenyl-6-hydroxyphenol + NADP+ + H2O (R08768, EC 1.14.13.240). Catalysed by 2-polyprenylphenol 6-hydroxylase: C2869_19120.
5. 2-Polyprenyl-6-hydroxyphenol <=> 2-Polyprenyl-6-methoxyphenol. 2-Polyprenyl-6-hydroxyphenol + S-Adenosyl-L-methionine <=> 2-Polyprenyl-6-methoxyphenol + S-Adenosyl-L-homocysteine (R08769, EC 2.1.1.222). Catalysed by 2-polyprenyl-6-hydroxyphenyl methylase / 3-demethylubiquinone-9 3-methyltransferase: C2869_05605.
6. 2-Polyprenyl-6-methoxyphenol <=> 2-Methoxy-6-all-trans-polyprenyl-1,4-benzoquinol. 2-Polyprenyl-6-methoxyphenol + Oxygen <=> 2-Methoxy-6-all-trans-polyprenyl-1,4-benzoquinol + H2O (R12658, EC 1.14.13.-). Catalysed by 2-octaprenyl-6-methoxyphenol hydroxylase: C2869_19125.
7. 2-Methoxy-6-all-trans-polyprenyl-1,4-benzoquinol <=> 5-Methoxy-2-methyl-3-(all-trans-polyprenyl)benzene-1,4-diol. S-Adenosyl-L-methionine + 2-Methoxy-6-all-trans-polyprenyl-1,4-benzoquinol <=> S-Adenosyl-L-homocysteine + 5-Methoxy-2-methyl-3-(all-trans-polyprenyl)benzene-1,4-diol (R09737, EC 2.1.1.201). Catalysed by demethylmenaquinone methyltransferase / 2-methoxy-6-polyprenyl-1,4-benzoquinol methylase: C2869_10450.
8. 5-Methoxy-2-methyl-3-(all-trans-polyprenyl)benzene-1,4-diol <=> 3-Demethylubiquinol. 5-Methoxy-2-methyl-3-(all-trans-polyprenyl)benzene-1,4-diol + Reduced acceptor + Oxygen <=> 3-Demethylubiquinol + Acceptor + H2O (R12067, EC 1.14.99.60). Catalysed by 3-demethoxyubiquinol 3-hydroxylase: C2869_18590; 3-demethoxyubiquinol 3-hydroxylase: C2869_02510.
9. 3-Demethylubiquinol <=> Ubiquinol. S-Adenosyl-L-methionine + 3-Demethylubiquinol <=> S-Adenosyl-L-homocysteine + Ubiquinol (R12657, EC 2.1.1.64). Catalysed by 2-polyprenyl-6-hydroxyphenyl methylase / 3-demethylubiquinone-9 3-methyltransferase: C2869_05605.

Reaction sequence 6
1. L-Glutamyl-tRNA(Glu) <=> (S)-4-Amino-5-oxopentanoate. Reaction R04109 (C2869_15195), as in step 2 of reaction sequence 3.
2. (S)-4-Amino-5-oxopentanoate <=> 5-Aminolevulinate. Reaction R02272 (hemL), as in step 3 of reaction sequence 3.
3. 5-Aminolevulinate <=> Porphobilinogen. Reaction R00036 (C2869_10250), as in step 4 of reaction sequence 3.
4. Porphobilinogen <=> Hydroxymethylbilane. Reaction R00084 (C2869_08540), as in step 5 of reaction sequence 3.
5. Hydroxymethylbilane <=> Uroporphyrinogen III. Reaction R03165 (C2869_08545), as in step 6 of reaction sequence 3.
6. Uroporphyrinogen III <=> Precorrin 2. 2 S-Adenosyl-L-methionine + Uroporphyrinogen III <=> 2 S-Adenosyl-L-homocysteine + Precorrin 2 (R03194, EC 2.1.1.107). Catalysed by uroporphyrin-III C-methyltransferase / precorrin-2 dehydrogenase / sirohydrochlorin ferrochelatase: cobA (C2869_18955); uroporphyrin-III C-methyltransferase: cobA (C2869_18775); uroporphyrin-III C-methyltransferase: C2869_08550.
7. Precorrin 2 <=> Sirohydrochlorin. Precorrin 2 + NAD+ <=> Sirohydrochlorin + NADH + H+ (R03947, EC 1.3.1.76). Catalysed by uroporphyrin-III C-methyltransferase / precorrin-2 dehydrogenase / sirohydrochlorin ferrochelatase: cobA.
8. Sirohydrochlorin <=> Siroheme. Siroheme + 2 H+ <=> Fe2+ + Sirohydrochlorin (R02864, EC 4.99.1.4). Catalysed by uroporphyrin-III C-methyltransferase / precorrin-2 dehydrogenase / sirohydrochlorin ferrochelatase: cobA.

Reaction sequence 7
1. Chorismate <=> 4-Hydroxybenzoate. Reaction R01302 (C2869_20665), as in step 1 of reaction sequence 5.
2. 4-Hydroxybenzoate + all-trans-Polyprenyl diphosphate <=> 4-Hydroxy-3-polyprenylbenzoate. Reaction R05000 (ubiA), as in step 2 of reaction sequence 5.
3. 4-Hydroxy-3-polyprenylbenzoate <=> 2-Polyprenylphenol. Reaction R04985 (C2869_09555, C2869_01900), as in step 3 of reaction sequence 5.
4. 2-Polyprenylphenol <=> 2-Polyprenyl-6-hydroxyphenol. 2-Polyprenylphenol + Prephenate + Acceptor <=> 2-Polyprenyl-6-hydroxyphenol + Phenylpyruvate + CO2 + Reduced acceptor (R13439, EC 1.97.1.15). Catalysed by 2-(all-trans-polyprenyl)phenol 6-hydroxylase (prephenate) UbiU: C2869_04690; 2-(all-trans-polyprenyl)phenol 6-hydroxylase (prephenate) UbiV: C2869_04695.
5. 2-Polyprenyl-6-hydroxyphenol <=> 2-Polyprenyl-6-methoxyphenol. Reaction R08769 (C2869_05605), as in step 5 of reaction sequence 5.
6. 2-Polyprenyl-6-methoxyphenol <=> 2-Methoxy-6-all-trans-polyprenyl-1,4-benzoquinol. 2-Polyprenyl-6-methoxyphenol + Prephenate + Acceptor <=> 2-Methoxy-6-all-trans-polyprenyl-1,4-benzoquinol + Phenylpyruvate + CO2 + Reduced acceptor (R13440, EC 1.97.1.15). Catalysed by 2-(all-trans-polyprenyl)phenol 6-hydroxylase (prephenate) UbiU: C2869_04690; 2-(all-trans-polyprenyl)phenol 6-hydroxylase (prephenate) UbiV: C2869_04695.
7. 2-Methoxy-6-all-trans-polyprenyl-1,4-benzoquinol <=> 5-Methoxy-2-methyl-3-(all-trans-polyprenyl)benzene-1,4-diol. Reaction R09737 (C2869_10450), as in step 7 of reaction sequence 5.
8. 5-Methoxy-2-methyl-3-(all-trans-polyprenyl)benzene-1,4-diol <=> 3-Demethylubiquinol. 5-Methoxy-2-methyl-3-(all-trans-polyprenyl)benzene-1,4-diol + Prephenate + Acceptor <=> 3-Demethylubiquinol + Phenylpyruvate + CO2 + Reduced acceptor (R13441, EC 1.97.1.15). Catalysed by 2-(all-trans-polyprenyl)phenol 6-hydroxylase (prephenate) UbiU: C2869_04690; 2-(all-trans-polyprenyl)phenol 6-hydroxylase (prephenate) UbiV: C2869_04695.
9. 3-Demethylubiquinol <=> Ubiquinol. Reaction R12657 (C2869_05605), as in step 9 of reaction sequence 5.

Reaction sequence 8
1. Phosphoenolpyruvate + D-Erythrose 4-phosphate <=> 2-Dehydro-3-deoxy-D-arabino-heptonate 7-phosphate. Phosphoenolpyruvate + D-Erythrose 4-phosphate + H2O <=> 2-Dehydro-3-deoxy-D-arabino-heptonate 7-phosphate + Orthophosphate (R01826, EC 2.5.1.54). Catalysed by 3-deoxy-7-phosphoheptulonate synthase: C2869_00345, C2869_14665.
2. 2-Dehydro-3-deoxy-D-arabino-heptonate 7-phosphate <=> 3-Dehydroquinate. 2-Dehydro-3-deoxy-D-arabino-heptonate 7-phosphate <=> 3-Dehydroquinate + Orthophosphate (R03083, EC 4.2.3.4). Catalysed by 3-dehydroquinate synthase: aroB (C2869_00130), C2869_08655, aroB (C2869_13630).
3. 3-Dehydroquinate <=> 3-Dehydroshikimate. 3-Dehydroquinate <=> 3-Dehydroshikimate + H2O (R03084, EC 4.2.1.10). Catalysed by 3-dehydroquinate dehydratase II: aroQ (C2869_04440).
4. 3-Dehydroshikimate <=> Shikimate. Shikimate + NADP+ <=> 3-Dehydroshikimate + NADPH + H+ (R02413, EC 1.1.1.25). Catalysed by shikimate dehydrogenase: C2869_07920.
5. Shikimate <=> Shikimate 3-phosphate. ATP + Shikimate <=> ADP + Shikimate 3-phosphate (R02412, EC 2.7.1.71). Catalysed by shikimate kinase: C2869_08650.
6. Shikimate 3-phosphate <=> 5-O-(1-Carboxyvinyl)-3-phosphoshikimate. Phosphoenolpyruvate + Shikimate 3-phosphate <=> Orthophosphate + 5-O-(1-Carboxyvinyl)-3-phosphoshikimate (R03460, EC 2.5.1.19). Catalysed by 3-phosphoshikimate 1-carboxyvinyltransferase: aroA (C2869_18105).
7. 5-O-(1-Carboxyvinyl)-3-phosphoshikimate <=> Chorismate. 5-O-(1-Carboxyvinyl)-3-phosphoshikimate <=> Chorismate + Orthophosphate (R01714, EC 4.2.3.5). Catalysed by chorismate synthase: C2869_17895.

Reaction sequence 9
1. Chorismate <=> Anthranilate. Chorismate + Ammonia <=> Anthranilate + Pyruvate + H2O (R00985, EC 4.1.3.27). Catalysed by anthranilate synthase component I: C2869_15260; anthranilate synthase component II: C2869_15265. Alternatively: Chorismate + L-Glutamine <=> Anthranilate + Pyruvate + L-Glutamate (R00986, EC 4.1.3.27). Catalysed by anthranilate synthase component I: C2869_15260; anthranilate synthase component II: C2869_15265.
2. Anthranilate <=> N-(5-Phospho-D-ribosyl)anthranilate. N-(5-Phospho-D-ribosyl)anthranilate + Diphosphate <=> Anthranilate + 5-Phospho-alpha-D-ribose 1-diphosphate (R01073, EC 2.4.2.18). Catalysed by anthranilate phosphoribosyltransferase: trpD (C2869_15270).
3. N-(5-Phospho-D-ribosyl)anthranilate <=> 1-(2-Carboxyphenylamino)-1-deoxy-D-ribulose 5-phosphate (R03509, EC 5.3.1.24). Catalysed by indole-3-glycerol phosphate synthase / phosphoribosylanthranilate isomerase: C2869_15275.
4. 1-(2-Carboxyphenylamino)-1-deoxy-D-ribulose 5-phosphate <=> Indoleglycerol phosphate. 1-(2-Carboxyphenylamino)-1-deoxy-D-ribulose 5-phosphate <=> Indoleglycerol phosphate + CO2 + H2O (R03508, EC 4.1.1.48). Catalysed by indole-3-glycerol phosphate synthase / phosphoribosylanthranilate isomerase: C2869_15275.
5. Indoleglycerol phosphate <=> L-Tryptophan. L-Serine + Indoleglycerol phosphate <=> L-Tryptophan + D-Glyceraldehyde 3-phosphate + H2O (R02722, EC 4.2.1.20). Catalysed by tryptophan synthase alpha chain: C2869_15285; tryptophan synthase beta chain: trpB (C2869_15280).

Reaction sequence 10
1. L-Aspartate <=> 4-Phospho-L-aspartate. ATP + L-Aspartate <=> ADP + 4-Phospho-L-aspartate (R00480, EC 2.7.2.4). Catalysed by aspartate kinase: C2869_00265, C2869_01065; bifunctional aspartokinase / homoserine dehydrogenase 1: C2869_12580.
2. 4-Phospho-L-aspartate <=> L-Aspartate 4-semialdehyde. L-Aspartate 4-semialdehyde + Orthophosphate + NADP+ <=> 4-Phospho-L-aspartate + NADPH + H+ (R02291, EC 1.2.1.11). Catalysed by aspartate-semialdehyde dehydrogenase: asd (C2869_14045), C2869_17320.
3. L-Aspartate 4-semialdehyde <=> L-Homoserine. L-Homoserine + NAD+ <=> L-Aspartate 4-semialdehyde + NADH + H+ (R01773, EC 1.1.1.3). Catalysed by bifunctional aspartokinase / homoserine dehydrogenase 1: C2869_12580. Alternatively: L-Homoserine + NADP+ <=> L-Aspartate 4-semialdehyde + NADPH + H+ (R01775, EC 1.1.1.3). Catalysed by bifunctional aspartokinase / homoserine dehydrogenase 1: C2869_12580.
4. L-Homoserine <=> O-Phospho-L-homoserine. ATP + L-Homoserine <=> ADP + O-Phospho-L-homoserine (R01771, EC 2.7.1.39). Catalysed by homoserine kinase: C2869_12585.
5. O-Phospho-L-homoserine <=> L-Threonine. O-Phospho-L-homoserine + H2O <=> L-Threonine + Orthophosphate (R01466, EC 4.2.3.1). Catalysed by threonine synthase: C2869_12590.

Reaction sequence 11
1. 3-Methyl-2-oxobutanoic acid + Acetyl-CoA <=> alpha-Isopropylmalate. alpha-Isopropylmalate + CoA <=> Acetyl-CoA + 3-Methyl-2-oxobutanoic acid + H2O (R01213, EC 2.3.3.13). Catalysed by 2-isopropylmalate synthase: C2869_18640.
2. alpha-Isopropylmalate <=> (2R,3S)-3-Isopropylmalate. alpha-Isopropylmalate <=> 2-Isopropylmaleate + H2O (R03968, EC 4.2.1.33). Catalysed by 3-isopropylmalate/(R)-2-methylmalate dehydratase large subunit: leuC (C2869_18650); 3-isopropylmalate/(R)-2-methylmalate dehydratase small subunit: leuD (C2869_18655). Then: (2R,3S)-3-Isopropylmalate <=> 2-Isopropylmaleate + H2O (R04001, EC 4.2.1.33). Catalysed by 3-isopropylmalate/(R)-2-methylmalate dehydratase large subunit: leuC; 3-isopropylmalate/(R)-2-methylmalate dehydratase small subunit: leuD.
3. (2R,3S)-3-Isopropylmalate => 4-Methyl-2-oxopentanoate. (2R,3S)-3-Isopropylmalate + NAD+ <=> (2S)-2-Isopropyl-3-oxosuccinate + NADH + H+ (R04426, EC 1.1.1.85). Catalysed by 3-isopropylmalate dehydrogenase: C2869_05150, leuB (C2869_18645). Then: 4-Methyl-2-oxopentanoate + CO2 <=> (2S)-2-Isopropyl-3-oxosuccinate (R01652). Non-enzymatic.

Reaction sequence 12
1. L-Serine <=> O-Acetyl-L-serine. L-Serine + Acetyl-CoA <=> O-Acetyl-L-serine + CoA (R00586, EC 2.3.1.30). Catalysed by serine O-acetyltransferase: cysE (C2869_13970).
2. O-Acetyl-L-serine + Hydrogen sulfide <=> L-Cysteine. O-Acetyl-L-serine + Hydrogen sulfide <=> L-Cysteine + Acetate (R00897, EC 2.5.1.47). Catalysed by cysteine synthase: cysK (C2869_05545).

Reaction sequence 13 (genes listed for only part of it)
1. D-Glyceraldehyde 3-phosphate + Pyruvate <=> 1-Deoxy-D-xylulose 5-phosphate. Pyruvate + D-Glyceraldehyde 3-phosphate <=> 1-Deoxy-D-xylulose 5-phosphate + CO2 (R05636, EC 2.2.1.7). Catalysed by 1-deoxy-D-xylulose-5-phosphate synthase: C2869_00965.
2. 1-Deoxy-D-xylulose 5-phosphate <=> 2-C-Methyl-D-erythritol 4-phosphate. 2-C-Methyl-D-erythritol 4-phosphate + NADP+ <=> 1-Deoxy-D-xylulose 5-phosphate + NADPH + H+ (R05688, EC 1.1.1.267). Catalysed by 1-deoxy-D-xylulose-5-phosphate reductoisomerase: C2869_17740.
3. 2-C-Methyl-D-erythritol 4-phosphate <=> 4-(Cytidine 5'-diphospho)-2-C-methyl-D-erythritol. 2-C-Methyl-D-erythritol 4-phosphate + CTP <=> 4-(Cytidine 5'-diphospho)-2-C-methyl-D-erythritol + Diphosphate (R05633, EC 2.7.7.60). Catalysed by 2-C-methyl-D-erythritol 4-phosphate cytidylyltransferase: C2869_14570.
4. 4-(Cytidine 5'-diphospho)-2-C-methyl-D-erythritol <=> 2-Phospho-4-(cytidine 5'-diphospho)-2-C-methyl-D-erythritol. 4-(Cytidine 5'-diphospho)-2-C-methyl-D-erythritol + ATP <=> 2-Phospho-4-(cytidine 5'-diphospho)-2-C-methyl-D-erythritol + ADP (R05634, EC 2.7.1.148). Catalysed by 4-diphosphocytidyl-2-C-methyl-D-erythritol kinase: C2869_15205.
5. 2-Phospho-4-(cytidine 5'-diphospho)-2-C-methyl-D-erythritol <=> 2-C-Methyl-D-erythritol 2,4-cyclodiphosphate. 2-Phospho-4-(cytidine 5'-diphospho)-2-C-methyl-D-erythritol <=> 2-C-Methyl-D-erythritol 2,4-cyclodiphosphate + CMP (R05637, EC 4.6.1.12). Catalysed by 2-C-methyl-D-erythritol 2,4-cyclodiphosphate synthase: C2869_14575.
6. 2-C-Methyl-D-erythritol 2,4-cyclodiphosphate <=> 1-Hydroxy-2-methyl-2-butenyl 4-diphosphate. 2-C-Methyl-D-erythritol 2,4-cyclodiphosphate + 2 Reduced ferredoxin <=> 1-Hydroxy-2-methyl-2-butenyl 4-diphosphate + H2O + 2 Oxidized ferredoxin (R08689, EC 1.17.7.1). Catalysed by (E)-4-hydroxy-3-methylbut-2-enyl-diphosphate synthase: C2869_18155. Alternatively: 1-Hydroxy-2-methyl-2-butenyl 4-diphosphate + H2O + Oxidized flavodoxin <=> 2-C-Methyl-D-erythritol 2,4-cyclodiphosphate + Reduced flavodoxin (R10859, EC 1.17.7.3). Catalysed by (E)-4-hydroxy-3-methylbut-2-enyl-diphosphate synthase: C2869_18155.
7. 1-Hydroxy-2-methyl-2-butenyl 4-diphosphate <=> Isopentenyl diphosphate. 1-Hydroxy-2-methyl-2-butenyl 4-diphosphate + 2 Reduced ferredoxin + 2 H+ <=> Isopentenyl diphosphate + 2 Oxidized ferredoxin + H2O (R05884, EC 1.17.7.4). Catalysed by 4-hydroxy-3-methylbut-2-en-1-yl diphosphate reductase: C2869_19985.
8. Isopentenyl diphosphate <=> Dimethylallyl diphosphate. Reaction R01123. No gene is listed for this step.

Reaction sequence 14
1. L-Aspartate <=> 4-Phospho-L-aspartate. Reaction R00480 (C2869_00265, C2869_01065, C2869_12580), as in step 1 of reaction sequence 10.
2. 4-Phospho-L-aspartate <=> L-Aspartate 4-semialdehyde. Reaction R02291 (asd, C2869_17320), as in step 2 of reaction sequence 10.
3. L-Aspartate 4-semialdehyde <=> (2S,4S)-4-Hydroxy-2,3,4,5-tetrahydrodipicolinate. L-Aspartate 4-semialdehyde + Pyruvate <=> (2S,4S)-4-Hydroxy-2,3,4,5-tetrahydrodipicolinate + H2O (R10147, EC 4.3.3.7). Catalysed by 4-hydroxy-tetrahydrodipicolinate synthase: C2869_00280.

This pathway is Biosynthesis of secondary metabolites - Saccharobesus litoralis.
KEGG pathway cate01110
Class: Pathway map
